One subsystem of Homo sapiens (draeger-lab/SBTabEditor), a genome-scale metabolic model of Homo sapiens: 2641 reactions and 289 genes (part 16 of 16).

2500. Transport of Retinal
   All-trans-Retinal [cytosol] <-> All-trans-Retinal [extracellular space]

2501. Transport of O-Acetylcarnitine
   O Acetylcarnitine [cytosol] + Sodium [cytosol] <-> O Acetylcarnitine [extracellular space] + Sodium [extracellular space]
   Genes: SLC22A5

2502. Transport of Acetyl Carnitine
   O Acetylcarnitine [extracellular space] <-> O Acetylcarnitine [cytosol]

2503. Transport of 6Z,9Z-Octadecadienoylcarnitine
   Linoelaidyl carnitine [cytosol] + Sodium [cytosol] -> Linoelaidyl carnitine [extracellular space] + Sodium [extracellular space]
   Genes: SLC22A5

2504. Transport of 6Z,9Z-Octadecadienoylcarnitine
   Linoelaidyl carnitine [extracellular space] <-> Linoelaidyl carnitine [cytosol]

2505. Transport of L-Oleoylcarnitine
   Sodium [cytosol] + Octadecenoyl carnitine [cytosol] -> Sodium [extracellular space] + Octadecenoyl carnitine [extracellular space]
   Genes: SLC22A5

2506. Transport of L-Oleoylcarnitine
   Octadecenoyl carnitine [extracellular space] <-> Octadecenoyl carnitine [cytosol]

2507. Transport of O-Octadecanoyl-R-Carnitine
   Sodium [cytosol] + Stearoylcarnitine [cytosol] -> Sodium [extracellular space] + Stearoylcarnitine [extracellular space]
   Genes: SLC22A5

2508. Transport of O-Octadecanoyl-R-Carnitine
   Stearoylcarnitine [extracellular space] <-> Stearoylcarnitine [cytosol]

2509. Transport of L-Palmitoylcarnitine
   Sodium [cytosol] + L-Palmitoylcarnitine [cytosol] -> Sodium [extracellular space] + L-Palmitoylcarnitine [extracellular space]
   Genes: SLC22A5

2510. Transport of L-Palmitoylcarnitine
   L-Palmitoylcarnitine [extracellular space] <-> L-Palmitoylcarnitine [cytosol]

2511. Transport of Palmitoleoyl-Carnitine
   Hexadecenoyl carnitine [cytosol] + Sodium [cytosol] -> Hexadecenoyl carnitine [extracellular space] + Sodium [extracellular space]
   Genes: SLC22A5

2512. Transport of Palmitoleoyl-Carnitine
   Hexadecenoyl carnitine [extracellular space] <-> Hexadecenoyl carnitine [cytosol]

2513. Transport of 12-Hydroperoxyeicosa-5, 8, 10, 14-Tetraenoate, by FATP
   12-Hydroperoxyeicosa-5,8,10,14-tetraenoate [cytosol] + ATP [cytosol] + H2O [cytosol] -> 12-Hydroperoxyeicosa-5,8,10,14-tetraenoate [extracellular space] + ADP [cytosol] + H+ [cytosol] + Phosphate [cytosol]

2514. Transport of 12-Hydroperoxyeicosa-5, 8, 10, 14-Tetraenoate, by Diffusion
   12-Hydroperoxyeicosa-5,8,10,14-tetraenoate [extracellular space] -> 12-Hydroperoxyeicosa-5,8,10,14-tetraenoate [cytosol]

2515. Transport of 15(S)-HPETE, Active Transport
   15-Hydroperoxyeicosatetraenoic acid [cytosol] + ATP [cytosol] + H2O [cytosol] -> 15-Hydroperoxyeicosatetraenoic acid [extracellular space] + ADP [cytosol] + H+ [cytosol] + Phosphate [cytosol]

2516. Transport of 15(S)-HPETE, Diffusion
   15-Hydroperoxyeicosatetraenoic acid [extracellular space] -> 15-Hydroperoxyeicosatetraenoic acid [cytosol]

2517. Transport of 5-Amino-4-Oxopentanoate, Proton Symport
   5-Amino-4-oxopentanoate [cytosol] + 2 H+ [cytosol] <-> 5-Amino-4-oxopentanoate [extracellular space] + 2 H+ [extracellular space]

2518. 5 Aminolevulinate transport in via proton symport
   5-Amino-4-oxopentanoate [extracellular space] + H+ [extracellular space] -> 5-Amino-4-oxopentanoate [cytosol] + H+ [cytosol]
   MetaNetX MNXR95061

2519. Transport of 11, 12-EET, FATP
   11,12-EET [cytosol] + ATP [cytosol] + H2O [cytosol] -> 11,12-EET [extracellular space] + ADP [cytosol] + H+ [cytosol] + Phosphate [cytosol]

2520. Transport of 11, 12-EET, Diffusion
   11,12-EET [extracellular space] -> 11,12-EET [cytosol]

2521. Transport of 14, 15-EET, Active Transport
   14,15-EET [cytosol] + ATP [cytosol] + H2O [cytosol] -> 14,15-EET [extracellular space] + ADP [cytosol] + H+ [cytosol] + Phosphate [cytosol]

2522. Transport of 14, 15-EET, Diffusion
   14,15-EET [extracellular space] -> 14,15-EET [cytosol]

2523. Transport of 12S-HHT, FATP
   12S-HHT [cytosol] + ATP [cytosol] + H2O [cytosol] -> 12S-HHT [extracellular space] + ADP [cytosol] + H+ [cytosol] + Phosphate [cytosol]

2524. Transport of 12S-HHT by Diffusion
   12S-HHT [extracellular space] -> 12S-HHT [cytosol]

2525. Transport of 15-Hydroxy- (8Z, 11Z, 13E)-Eicosatrienoate, Active Transport
   15-hydroxy-(8Z,11Z,13E)-eicosatrienoate [cytosol] + ATP [cytosol] + H2O [cytosol] -> 15-hydroxy-(8Z,11Z,13E)-eicosatrienoate [extracellular space] + ADP [cytosol] + H+ [cytosol] + Phosphate [cytosol]

2526. Transport of 15-Hydroxy- (8Z, 11Z, 13E)-Eicosatrienoate, Active
   15-hydroxy-(8Z,11Z,13E)-eicosatrienoate [extracellular space] + ATP [cytosol] + H2O [cytosol] -> 15-hydroxy-(8Z,11Z,13E)-eicosatrienoate [cytosol] + ADP [cytosol] + H+ [cytosol] + Phosphate [cytosol]
   Genes: SLC27A5 or SLC27A3 or SLC27A1 or SLC27A2 or SLC27A4 or SLC27A6

2527. Transport of 15(S)-HEPE, Active Transport
   15(S)-HEPE [cytosol] + ATP [cytosol] + H2O [cytosol] -> 15(S)-HEPE [extracellular space] + ADP [cytosol] + H+ [cytosol] + Phosphate [cytosol]

2528. Transport of 15(S)-HEPE, Diffusion
   15(S)-HEPE [extracellular space] -> 15(S)-HEPE [cytosol]

2529. Transport of 14, 15-DIHETE, Active Transport
   14,15-DiHETE [cytosol] + ATP [cytosol] + H2O [cytosol] -> 14,15-DiHETE [extracellular space] + ADP [cytosol] + H+ [cytosol] + Phosphate [cytosol]

2530. Transport of 14, 15-DIHETE, Diffusion
   14,15-DiHETE [extracellular space] -> 14,15-DiHETE [cytosol]

2531. Transport of L-Normetanephrine
   L-Normetanephrine [extracellular space] <-> L-Normetanephrine [cytosol]

2532. L-Normetanephrine seceretion via secretory vesicle (ATP driven)
   2 ATP [cytosol] + 2 H2O [cytosol] + 3 L-Normetanephrine [cytosol] -> 2 ADP [cytosol] + 2 H+ [cytosol] + 3 L-Normetanephrine [extracellular space] + 2 Phosphate [cytosol]
   MetaNetX MNXR102002

2533. N-acetylneuraminate proton symport
   N-Acetylneuraminate [extracellular space] + H+ [extracellular space] -> N-Acetylneuraminate [cytosol] + H+ [cytosol]
   Rhea 28987, 28988; MetaNetX MNXR95291

2534. N-Acetylneuraminate Export
   N-Acetylneuraminate [cytosol] -> N-Acetylneuraminate [extracellular space]

2535. 3-Amino-Isobutyrate Transport, Sodium Symport
   L-3-Amino-isobutanoate [extracellular space] + 2 Sodium [extracellular space] <-> L-3-Amino-isobutanoate [cytosol] + 2 Sodium [cytosol]

2536. 3-Amino-Isobutyrate Transport, Proton Symport
   L-3-Amino-isobutanoate [extracellular space] + H+ [extracellular space] <-> L-3-Amino-isobutanoate [cytosol] + H+ [cytosol]

2537. 3-amino-isobutyrate transport
   L-3-Amino-isobutanoate [cytosol] -> L-3-Amino-isobutanoate [extracellular space]
   MetaNetX MNXR94853

2538. 1-Alkyl 2-Acylglycerol 3-Phosphocholine Transport
   1-alkyl 2-lysoglycerol 3-phosphocholine [cytosol] + ATP [cytosol] + H2O [cytosol] -> ADP [cytosol] + 1-alkyl 2-lysoglycerol 3-phosphocholine [extracellular space] + H+ [cytosol] + Phosphate [cytosol]
   Genes: ATP8B2 or ABCA1 or ABCB4 or ATP8B1 or ATP10A

2539. 1-Alkyl 2-Acylglycerol 3-Phosphocholine Transport, Vescicular
   1-alkyl 2-lysoglycerol 3-phosphocholine [extracellular space] -> 1-alkyl 2-lysoglycerol 3-phosphocholine [cytosol]
   MetaNetX MNXR95650

2540. Transport of 1-Alkyl 2-Acteylglycerol 3-Phosphocholine
   ATP [cytosol] + H2O [cytosol] + 1-alkyl 2-acteylglycerol 3-phosphocholine (homo sapiens) [cytosol] -> ADP [cytosol] + H+ [cytosol] + 1-alkyl 2-acteylglycerol 3-phosphocholine (homo sapiens) [extracellular space] + Phosphate [cytosol]
   Genes: ATP8B2 or ABCA1 or ABCB4 or ATP8B1 or ATP10A

2541. 1-Alkyl 2-Acteylglycerol 3-Phosphocholine Transport, Vescicular
   1-alkyl 2-acteylglycerol 3-phosphocholine (homo sapiens) [extracellular space] -> 1-alkyl 2-acteylglycerol 3-phosphocholine (homo sapiens) [cytosol]
   MetaNetX MNXR102327

2542. Transport of 1-Docosahexenoylglycerophosphocholine (Delta 4, 7, 10, 13, 16, 19), Sn1-Lpc (22:6)
   ATP [cytosol] + H2O [cytosol] + 1-Docosahexenoylglycerophosphocholine (Delta 4, 7, 10, 13, 16, 19), Sn1-Lpc (22:6) [cytosol] -> ADP [cytosol] + H+ [cytosol] + 1-Docosahexenoylglycerophosphocholine (Delta 4, 7, 10, 13, 16, 19), Sn1-Lpc (22:6) [extracellular space] + Phosphate [cytosol]
   Genes: ATP8B2 or ABCA1 or ABCB4 or ATP8B1 or ATP10A

2543. Transport of 1-Docosahexenoylglycerophosphocholine (Delta 4, 7, 10, 13, 16, 19), Sn1-Lpc (22:6), Vescicular
   1-Docosahexenoylglycerophosphocholine (Delta 4, 7, 10, 13, 16, 19), Sn1-Lpc (22:6) [extracellular space] -> 1-Docosahexenoylglycerophosphocholine (Delta 4, 7, 10, 13, 16, 19), Sn1-Lpc (22:6) [cytosol]

2544. Transport of 2-Linoleoylglycerophosphocholine
   ATP [cytosol] + H2O [cytosol] + 2-Linoleoylglycerophosphocholine [cytosol] -> ADP [cytosol] + H+ [cytosol] + 2-Linoleoylglycerophosphocholine [extracellular space] + Phosphate [cytosol]
   Genes: ATP8B2 or ABCA1 or ABCB4 or ATP8B1 or ATP10A

2545. Transport of 2-Linoleoylglycerophosphocholine, Vescicular
   2-Linoleoylglycerophosphocholine [extracellular space] -> 2-Linoleoylglycerophosphocholine [cytosol]

2546. Transport of 2-Oleoylglycerophosphocholine
   ATP [cytosol] + H2O [cytosol] + 2-Oleoylglycerophosphocholine [cytosol] -> ADP [cytosol] + H+ [cytosol] + 2-Oleoylglycerophosphocholine [extracellular space] + Phosphate [cytosol]
   Genes: ATP8B2 or ABCA1 or ABCB4 or ATP8B1 or ATP10A

2547. Transport of 2-Oleoylglycerophosphocholine, Vescicular
   2-Oleoylglycerophosphocholine [extracellular space] -> 2-Oleoylglycerophosphocholine [cytosol]

2548. Transport of 2-Stearoylglycerophosphocholine
   ATP [cytosol] + H2O [cytosol] + 2-Stearoylglycerophosphocholine [cytosol] -> ADP [cytosol] + H+ [cytosol] + 2-Stearoylglycerophosphocholine [extracellular space] + Phosphate [cytosol]
   Genes: ATP8B2 or ABCA1 or ABCB4 or ATP8B1 or ATP10A

2549. Transport of 2-Stearoylglycerophosphocholine, Vescicular
   2-Stearoylglycerophosphocholine [extracellular space] -> 2-Stearoylglycerophosphocholine [cytosol]

2550. Transport of 1-Arachidonoyl-Glycero-3-Phosphocholine
   ATP [cytosol] + H2O [cytosol] + 1-Arachidonoyl-Glycero-3-Phosphocholine [cytosol] -> ADP [cytosol] + H+ [cytosol] + 1-Arachidonoyl-Glycero-3-Phosphocholine [extracellular space] + Phosphate [cytosol]
   Genes: ATP8B2 or ABCA1 or ABCB4 or ATP8B1 or ATP10A

2551. Transport of 1-Arachidonoyl-Glycero-3-Phosphocholine, Vescicular
   1-Arachidonoyl-Glycero-3-Phosphocholine [extracellular space] -> 1-Arachidonoyl-Glycero-3-Phosphocholine [cytosol]

2552. Transport of 1-Docosahexaenoylglycerophosphocholine
   ATP [cytosol] + H2O [cytosol] + 1-Docosahexaenoylglycerophosphocholine [cytosol] -> ADP [cytosol] + H+ [cytosol] + 1-Docosahexaenoylglycerophosphocholine [extracellular space] + Phosphate [cytosol]
   Genes: ATP8B2 or ABCA1 or ABCB4 or ATP8B1 or ATP10A

2553. Transport of 1-Docosahexaenoylglycerophosphocholine, Vescicular
   1-Docosahexaenoylglycerophosphocholine [extracellular space] -> 1-Docosahexaenoylglycerophosphocholine [cytosol]

2554. Transport of 1-Eicosadienoylglycerophosphocholine (Delta 11, 14)
   ATP [cytosol] + H2O [cytosol] + 1-Eicosadienoylglycerophosphocholine (Delta 11,14) [cytosol] -> ADP [cytosol] + H+ [cytosol] + 1-Eicosadienoylglycerophosphocholine (Delta 11,14) [extracellular space] + Phosphate [cytosol]
   Genes: ATP8B2 or ABCA1 or ABCB4 or ATP8B1 or ATP10A

2555. Transport of 1-Eicosadienoylglycerophosphocholine (Delta 11, 14), Vescicular
   1-Eicosadienoylglycerophosphocholine (Delta 11,14) [extracellular space] -> 1-Eicosadienoylglycerophosphocholine (Delta 11,14) [cytosol]

2556. Transport of 1-Eicosatrienoylglycerophosphocholine (Delta 11, 14, 17)
   ATP [cytosol] + H2O [cytosol] + 1-Eicosatrienoylglycerophosphocholine (Delta 11, 14, 17) [cytosol] -> ADP [cytosol] + H+ [cytosol] + 1-Eicosatrienoylglycerophosphocholine (Delta 11, 14, 17) [extracellular space] + Phosphate [cytosol]
   Genes: ATP8B2 or ABCA1 or ABCB4 or ATP8B1 or ATP10A

2557. Transport of 1-Eicosatrienoylglycerophosphocholine (Delta 11, 14, 17), Vescicular
   1-Eicosatrienoylglycerophosphocholine (Delta 11, 14, 17) [extracellular space] -> 1-Eicosatrienoylglycerophosphocholine (Delta 11, 14, 17) [cytosol]

2558. Transport of 1-Heptadecanoylglycerophosphocholine
   ATP [cytosol] + H2O [cytosol] + 1-Heptadecanoylglycerophosphocholine [cytosol] -> ADP [cytosol] + H+ [cytosol] + 1-Heptadecanoylglycerophosphocholine [extracellular space] + Phosphate [cytosol]
   Genes: ATP8B2 or ABCA1 or ABCB4 or ATP8B1 or ATP10A

2559. Transport of 1-Heptadecanoylglycerophosphocholine, Vescicular
   1-Heptadecanoylglycerophosphocholine [extracellular space] -> 1-Heptadecanoylglycerophosphocholine [cytosol]

2560. Transport of 1-Linoleoylglycerophosphocholine (Delta 9, 12)
   ATP [cytosol] + H2O [cytosol] + 1-Linoleoylglycerophosphocholine (Delta 9,12) [cytosol] -> ADP [cytosol] + H+ [cytosol] + 1-Linoleoylglycerophosphocholine (Delta 9,12) [extracellular space] + Phosphate [cytosol]
   Genes: ATP8B2 or ABCA1 or ABCB4 or ATP8B1 or ATP10A

2561. Transport of 1-Linoleoylglycerophosphocholine (Delta 9, 12), Vescicular
   1-Linoleoylglycerophosphocholine (Delta 9,12) [extracellular space] -> 1-Linoleoylglycerophosphocholine (Delta 9,12) [cytosol]

2562. Transport of 1-Myristoylglycerophosphocholine
   ATP [cytosol] + H2O [cytosol] + 1-Myristoylglycerophosphocholine [cytosol] -> ADP [cytosol] + H+ [cytosol] + 1-Myristoylglycerophosphocholine [extracellular space] + Phosphate [cytosol]
   Genes: ATP8B2 or ABCA1 or ABCB4 or ATP8B1 or ATP10A

2563. Transport of 1-Myristoylglycerophosphocholine, Vescicular
   1-Myristoylglycerophosphocholine [extracellular space] -> 1-Myristoylglycerophosphocholine [cytosol]

2564. Transport of 1-Pentadecanoylglycerophosphocholine, Sn1-Lpc (15:0)
   ATP [cytosol] + H2O [cytosol] + 1-Pentadecanoylglycerophosphocholine, Sn1-Lpc (15:0) [cytosol] -> ADP [cytosol] + H+ [cytosol] + 1-Pentadecanoylglycerophosphocholine, Sn1-Lpc (15:0) [extracellular space] + Phosphate [cytosol]
   Genes: ATP8B2 or ABCA1 or ABCB4 or ATP8B1 or ATP10A

2565. Transport of 1-Pentadecanoylglycerophosphocholine, Sn1-Lpc (15:0), Vescicular
   1-Pentadecanoylglycerophosphocholine, Sn1-Lpc (15:0) [extracellular space] -> 1-Pentadecanoylglycerophosphocholine, Sn1-Lpc (15:0) [cytosol]

2566. Transport of 1-Octadeca-Trienoylglycerophosphocholine, Sn1-Lpc (18:3, Delta 9, 12, 15)
   ATP [cytosol] + H2O [cytosol] + 1-Octadeca-Trienoylglycerophosphocholine, Sn1-Lpc (18:3, Delta 9, 12, 15) [cytosol] -> ADP [cytosol] + H+ [cytosol] + 1-Octadeca-Trienoylglycerophosphocholine, Sn1-Lpc (18:3, Delta 9, 12, 15) [extracellular space] + Phosphate [cytosol]
   Genes: ATP8B2 or ABCA1 or ABCB4 or ATP8B1 or ATP10A

2567. Transport of 1-Octadeca-Trienoylglycerophosphocholine, Sn1-Lpc (18:3, Delta 9, 12, 15), Vescicular
   1-Octadeca-Trienoylglycerophosphocholine, Sn1-Lpc (18:3, Delta 9, 12, 15) [extracellular space] -> 1-Octadeca-Trienoylglycerophosphocholine, Sn1-Lpc (18:3, Delta 9, 12, 15) [cytosol]

2568. Transport of 1-Octadeca-Trienoylglycerophosphocholine, Sn1-Lpc (18:3, Delta 6, 9, 12)
   ATP [cytosol] + H2O [cytosol] + 1-Octadeca-Trienoylglycerophosphocholine, Sn1-Lpc (18:3, Delta 6, 9, 12) [cytosol] -> ADP [cytosol] + H+ [cytosol] + 1-Octadeca-Trienoylglycerophosphocholine, Sn1-Lpc (18:3, Delta 6, 9, 12) [extracellular space] + Phosphate [cytosol]
   Genes: ATP8B2 or ABCA1 or ABCB4 or ATP8B1 or ATP10A

2569. Transport of 1-Octadeca-Trienoylglycerophosphocholine, Sn1-Lpc (18:3, Delta 6, 9, 12), Vescicular
   1-Octadeca-Trienoylglycerophosphocholine, Sn1-Lpc (18:3, Delta 6, 9, 12) [extracellular space] -> 1-Octadeca-Trienoylglycerophosphocholine, Sn1-Lpc (18:3, Delta 6, 9, 12) [cytosol]

2570. Transport of 1-NoNADecanoylglycerophosphocholine, Sn1-Lpc (19:0)
   ATP [cytosol] + H2O [cytosol] + 1-Nonadecanoylglycerophosphocholine, Sn1-Lpc (19:0) [cytosol] -> ADP [cytosol] + H+ [cytosol] + 1-Nonadecanoylglycerophosphocholine, Sn1-Lpc (19:0) [extracellular space] + Phosphate [cytosol]
   Genes: ATP8B2 or ABCA1 or ABCB4 or ATP8B1 or ATP10A

2571. Transport of 1-NoNADecanoylglycerophosphocholine, Sn1-Lpc (19:0), Vescicular
   1-Nonadecanoylglycerophosphocholine, Sn1-Lpc (19:0) [extracellular space] -> 1-Nonadecanoylglycerophosphocholine, Sn1-Lpc (19:0) [cytosol]

2572. Transport of 1-Eicosenoylglycerophosphocholine (Delta 11) , Sn1-Lpc (20:1)
   ATP [cytosol] + H2O [cytosol] + 1-Eicosenoylglycerophosphocholine (Delta 11) ,Sn1-Lpc (20:1) [cytosol] -> ADP [cytosol] + H+ [cytosol] + 1-Eicosenoylglycerophosphocholine (Delta 11) ,Sn1-Lpc (20:1) [extracellular space] + Phosphate [cytosol]
   Genes: ATP8B2 or ABCA1 or ABCB4 or ATP8B1 or ATP10A

2573. Transport of 1-Eicosenoylglycerophosphocholine (Delta 11) , Sn1-Lpc (20:1), Vescicular
   1-Eicosenoylglycerophosphocholine (Delta 11) ,Sn1-Lpc (20:1) [extracellular space] -> 1-Eicosenoylglycerophosphocholine (Delta 11) ,Sn1-Lpc (20:1) [cytosol]

2574. Transport of 1-Dihomo-Linolenoylglycerophosphocholine (20:3, Delta 8, 11, 14), Lysopc A C20:3
   ATP [cytosol] + H2O [cytosol] + 1-Dihomo-Linolenoylglycerophosphocholine (20:3, Delta 8, 11, 14), Lysopc A C20:3 [cytosol] -> ADP [cytosol] + H+ [cytosol] + 1-Dihomo-Linolenoylglycerophosphocholine (20:3, Delta 8, 11, 14), Lysopc A C20:3 [extracellular space] + Phosphate [cytosol]
   Genes: ATP8B2 or ABCA1 or ABCB4 or ATP8B1 or ATP10A

2575. Transport of 1-Dihomo-Linolenoylglycerophosphocholine (20:3, Delta 8, 11, 14), Lysopc A C20:3, Vescicular
   1-Dihomo-Linolenoylglycerophosphocholine (20:3, Delta 8, 11, 14), Lysopc A C20:3 [extracellular space] -> 1-Dihomo-Linolenoylglycerophosphocholine (20:3, Delta 8, 11, 14), Lysopc A C20:3 [cytosol]

2576. Transport of 1-Eicosatetraenoylglycerophosphocholine (Delta 8, 11, 14, 17), Sn1-Lpc (20:4)
   ATP [cytosol] + H2O [cytosol] + 1-Eicosatetraenoylglycerophosphocholine (Delta 8, 11, 14, 17), Sn1-Lpc (20:4) [cytosol] -> ADP [cytosol] + H+ [cytosol] + 1-Eicosatetraenoylglycerophosphocholine (Delta 8, 11, 14, 17), Sn1-Lpc (20:4) [extracellular space] + Phosphate [cytosol]
   Genes: ATP8B2 or ABCA1 or ABCB4 or ATP8B1 or ATP10A

2577. Transport of 1-Eicosatetraenoylglycerophosphocholine (Delta 8, 11, 14, 17), Sn1-Lpc (20:4), Vescicular
   1-Eicosatetraenoylglycerophosphocholine (Delta 8, 11, 14, 17), Sn1-Lpc (20:4) [extracellular space] -> 1-Eicosatetraenoylglycerophosphocholine (Delta 8, 11, 14, 17), Sn1-Lpc (20:4) [cytosol]

2578. Transport of 1-Eicosapentenoylglycerophosphocholine (Delta 5, 8, 11, 14, 17), Sn1-Lpc (20:5)
   ATP [cytosol] + H2O [cytosol] + 1-Eicosapentenoylglycerophosphocholine (Delta 5, 8, 11, 14, 17), Sn1-Lpc (20:5) [cytosol] -> ADP [cytosol] + H+ [cytosol] + 1-Eicosapentenoylglycerophosphocholine (Delta 5, 8, 11, 14, 17), Sn1-Lpc (20:5) [extracellular space] + Phosphate [cytosol]
   Genes: ATP8B2 or ABCA1 or ABCB4 or ATP8B1 or ATP10A

2579. Transport of 1-Eicosapentenoylglycerophosphocholine (Delta 5, 8, 11, 14, 17), Sn1-Lpc (20:5), Vescicular
   1-Eicosapentenoylglycerophosphocholine (Delta 5, 8, 11, 14, 17), Sn1-Lpc (20:5) [extracellular space] -> 1-Eicosapentenoylglycerophosphocholine (Delta 5, 8, 11, 14, 17), Sn1-Lpc (20:5) [cytosol]

2580. Transport of 1-Docosatetraenoylglycerophosphocholine (Delta 7, 10, 13, 16), Sn1-Lpc (22:4)
   ATP [cytosol] + H2O [cytosol] + 1-Docosatetraenoylglycerophosphocholine (Delta 7, 10, 13, 16), Sn1-Lpc (22:4) [cytosol] -> ADP [cytosol] + H+ [cytosol] + 1-Docosatetraenoylglycerophosphocholine (Delta 7, 10, 13, 16), Sn1-Lpc (22:4) [extracellular space] + Phosphate [cytosol]
   Genes: ATP8B2 or ABCA1 or ABCB4 or ATP8B1 or ATP10A

2581. Transport of 1-Docosatetraenoylglycerophosphocholine (Delta 7, 10, 13, 16), Sn1-Lpc (22:4), Vescicular
   1-Docosatetraenoylglycerophosphocholine (Delta 7, 10, 13, 16), Sn1-Lpc (22:4) [extracellular space] -> 1-Docosatetraenoylglycerophosphocholine (Delta 7, 10, 13, 16), Sn1-Lpc (22:4) [cytosol]

2582. Transport of 1-Docosapentenoylglycerophosphocholine (Delta 7, 10, 13, 16, 19), Sn1-Lpc (22:5)-W3
   ATP [cytosol] + H2O [cytosol] + 1-Docosapentenoylglycerophosphocholine (Delta 7, 10, 13, 16, 19), Sn1-Lpc (22:5)-W3 [cytosol] -> ADP [cytosol] + H+ [cytosol] + 1-Docosapentenoylglycerophosphocholine (Delta 7, 10, 13, 16, 19), Sn1-Lpc (22:5)-W3 [extracellular space] + Phosphate [cytosol]
   Genes: ATP8B2 or ABCA1 or ABCB4 or ATP8B1 or ATP10A

2583. Transport of 1-Docosapentenoylglycerophosphocholine (Delta 7, 10, 13, 16, 19), Sn1-Lpc (22:5)-W3, Vescicular
   1-Docosapentenoylglycerophosphocholine (Delta 7, 10, 13, 16, 19), Sn1-Lpc (22:5)-W3 [extracellular space] -> 1-Docosapentenoylglycerophosphocholine (Delta 7, 10, 13, 16, 19), Sn1-Lpc (22:5)-W3 [cytosol]

2584. Transport of 1-Docosapentenoylglycerophosphocholine (Delta 4, 7, 10, 13, 16), Sn1-Lpc (22:5)-W6
   ATP [cytosol] + H2O [cytosol] + 1-Docosapentenoylglycerophosphocholine (Delta 4, 7, 10, 13, 16), Sn1-Lpc (22:5)-W6 [cytosol] -> ADP [cytosol] + H+ [cytosol] + 1-Docosapentenoylglycerophosphocholine (Delta 4, 7, 10, 13, 16), Sn1-Lpc (22:5)-W6 [extracellular space] + Phosphate [cytosol]
   Genes: ATP8B2 or ABCA1 or ABCB4 or ATP8B1 or ATP10A

2585. Transport of 1-Docosapentenoylglycerophosphocholine (Delta 4, 7, 10, 13, 16), Sn1-Lpc (22:5)-W6, Vescicular
   1-Docosapentenoylglycerophosphocholine (Delta 4, 7, 10, 13, 16), Sn1-Lpc (22:5)-W6 [extracellular space] -> 1-Docosapentenoylglycerophosphocholine (Delta 4, 7, 10, 13, 16), Sn1-Lpc (22:5)-W6 [cytosol]

2586. Transport of 1-Lignocericylglycerophosphocholine (24:0), Lysopc A C24
   ATP [cytosol] + H2O [cytosol] + 1-Lignocericylglycerophosphocholine (24:0), Lysopc A C24 [cytosol] -> ADP [cytosol] + H+ [cytosol] + 1-Lignocericylglycerophosphocholine (24:0), Lysopc A C24 [extracellular space] + Phosphate [cytosol]
   Genes: ATP8B2 or ABCA1 or ABCB4 or ATP8B1 or ATP10A

2587. Transport of 1-Lignocericylglycerophosphocholine (24:0), Lysopc A C24, Vescicular
   1-Lignocericylglycerophosphocholine (24:0), Lysopc A C24 [extracellular space] -> 1-Lignocericylglycerophosphocholine (24:0), Lysopc A C24 [cytosol]

2588. Transport of 1-Oleoylglycerophosphocholine (Delta 9)
   ATP [cytosol] + H2O [cytosol] + 1-Oleoylglycerophosphocholine (Delta 9) [cytosol] -> ADP [cytosol] + H+ [cytosol] + 1-Oleoylglycerophosphocholine (Delta 9) [extracellular space] + Phosphate [cytosol]
   Genes: ATP8B2 or ABCA1 or ABCB4 or ATP8B1 or ATP10A

2589. Transport of 1-Oleoylglycerophosphocholine (Delta 9), Vescicular
   1-Oleoylglycerophosphocholine (Delta 9) [extracellular space] -> 1-Oleoylglycerophosphocholine (Delta 9) [cytosol]

2590. Transport of 1-Palmitoleoylglycerophosphocholine (Delta 9)
   ATP [cytosol] + H2O [cytosol] + 1-Palmitoleoylglycerophosphocholine (Delta 9) [cytosol] -> ADP [cytosol] + H+ [cytosol] + 1-Palmitoleoylglycerophosphocholine (Delta 9) [extracellular space] + Phosphate [cytosol]
   Genes: ATP8B2 or ABCA1 or ABCB4 or ATP8B1 or ATP10A

2591. Transport of 1-Palmitoleoylglycerophosphocholine (Delta 9), Vescicular
   1-Palmitoleoylglycerophosphocholine (Delta 9) [extracellular space] -> 1-Palmitoleoylglycerophosphocholine (Delta 9) [cytosol]

2592. Transport of 1-Stearoylglycerophosphocholine
   ATP [cytosol] + H2O [cytosol] + 1-Stearoylglycerophosphocholine [cytosol] -> ADP [cytosol] + H+ [cytosol] + 1-Stearoylglycerophosphocholine [extracellular space] + Phosphate [cytosol]
   Genes: ATP8B2 or ABCA1 or ABCB4 or ATP8B1 or ATP10A

2593. Transport of 1-Stearoylglycerophosphocholine, Vescicular
   1-Stearoylglycerophosphocholine [extracellular space] -> 1-Stearoylglycerophosphocholine [cytosol]

2594. Transport of 1-Didecanoylglycerophosphoethanolamine (C12:0 Pe)
   ATP [cytosol] + H2O [cytosol] + 1-Didecanoylglycerophosphoethanolamine (C12:0 Pe) [cytosol] -> ADP [cytosol] + H+ [cytosol] + 1-Didecanoylglycerophosphoethanolamine (C12:0 Pe) [extracellular space] + Phosphate [cytosol]
   Genes: ATP11A or ATP11C

2595. Transport of 1-Didecanoylglycerophosphoethanolamine (C12:0 Pe), Vescicular
   1-Didecanoylglycerophosphoethanolamine (C12:0 Pe) [extracellular space] -> 1-Didecanoylglycerophosphoethanolamine (C12:0 Pe) [cytosol]

2596. Transport of 1-Tridecanoylglycerophosphoethanolamine (C13:0 Pe)
   ATP [cytosol] + H2O [cytosol] + 1-Tridecanoylglycerophosphoethanolamine (C13:0 Pe) [cytosol] -> ADP [cytosol] + H+ [cytosol] + 1-Tridecanoylglycerophosphoethanolamine (C13:0 Pe) [extracellular space] + Phosphate [cytosol]
   Genes: ATP11A or ATP11C

2597. Transport of 1-Tridecanoylglycerophosphoethanolamine (C13:0 Pe), Vescicular
   1-Tridecanoylglycerophosphoethanolamine (C13:0 Pe) [extracellular space] -> 1-Tridecanoylglycerophosphoethanolamine (C13:0 Pe) [cytosol]

2598. Transport of 1-Myristoylglycerophosphoethanolamine (C14:0 Pe)
   ATP [cytosol] + H2O [cytosol] + 1-Myristoylglycerophosphoethanolamine (C14:0 Pe) [cytosol] -> ADP [cytosol] + H+ [cytosol] + 1-Myristoylglycerophosphoethanolamine (C14:0 Pe) [extracellular space] + Phosphate [cytosol]
   Genes: ATP11A or ATP11C

2599. Transport of 1-Myristoylglycerophosphoethanolamine (C14:0 Pe), Vescicular
   1-Myristoylglycerophosphoethanolamine (C14:0 Pe) [extracellular space] -> 1-Myristoylglycerophosphoethanolamine (C14:0 Pe) [cytosol]

2600. Transport of 1-Pentadecanoylglycerophosphoethanolamine (C15:0 Pe)
   ATP [cytosol] + H2O [cytosol] + 1-Pentadecanoylglycerophosphoethanolamine (C15:0 Pe) [cytosol] -> ADP [cytosol] + H+ [cytosol] + 1-Pentadecanoylglycerophosphoethanolamine (C15:0 Pe) [extracellular space] + Phosphate [cytosol]
   Genes: ATP11A or ATP11C

2601. Transport of 1-Pentadecanoylglycerophosphoethanolamine (C15:0 Pe), Vescicular
   1-Pentadecanoylglycerophosphoethanolamine (C15:0 Pe) [extracellular space] -> 1-Pentadecanoylglycerophosphoethanolamine (C15:0 Pe) [cytosol]

2602. Transport of 1-Hexadecenoylglycerophosphoethanolamine (C16:1 Pe, Delta 9)
   ATP [cytosol] + H2O [cytosol] + 1-Hexadecenoylglycerophosphoethanolamine (C16:1 Pe, Delta 9) [cytosol] -> ADP [cytosol] + H+ [cytosol] + 1-Hexadecenoylglycerophosphoethanolamine (C16:1 Pe, Delta 9) [extracellular space] + Phosphate [cytosol]
   Genes: ATP11A or ATP11C

2603. Transport of 1-Hexadecenoylglycerophosphoethanolamine (C16:1 Pe, Delta 9), Vescicular
   1-Hexadecenoylglycerophosphoethanolamine (C16:1 Pe, Delta 9) [extracellular space] -> 1-Hexadecenoylglycerophosphoethanolamine (C16:1 Pe, Delta 9) [cytosol]

2604. Transport of 1-Heptadecanoylglycerophosphoethanolamine (C17:0 Pe)
   ATP [cytosol] + H2O [cytosol] + 1-Heptadecanoylglycerophosphoethanolamine (C17:0 Pe) [cytosol] -> ADP [cytosol] + H+ [cytosol] + 1-Heptadecanoylglycerophosphoethanolamine (C17:0 Pe) [extracellular space] + Phosphate [cytosol]
   Genes: ATP11A or ATP11C

2605. Transport of 1-Heptadecanoylglycerophosphoethanolamine (C17:0 Pe), Vescicular
   1-Heptadecanoylglycerophosphoethanolamine (C17:0 Pe) [extracellular space] -> 1-Heptadecanoylglycerophosphoethanolamine (C17:0 Pe) [cytosol]

2606. 1-Eicosatrienoylglycerophosphoethanolamine (Delta 11, 14, 17), Lpe (20:3)
   ATP [cytosol] + H2O [cytosol] + 1-Eicosatrienoylglycerophosphoethanolamine (Delta 11, 14, 17), Lpe (20:3) [cytosol] -> ADP [cytosol] + H+ [cytosol] + 1-Eicosatrienoylglycerophosphoethanolamine (Delta 11, 14, 17), Lpe (20:3) [extracellular space] + Phosphate [cytosol]
   Genes: ATP11A or ATP11C

2607. 1-Eicosatrienoylglycerophosphoethanolamine (Delta 11, 14, 17), Lpe (20:3), Vescicular
   1-Eicosatrienoylglycerophosphoethanolamine (Delta 11, 14, 17), Lpe (20:3) [extracellular space] -> 1-Eicosatrienoylglycerophosphoethanolamine (Delta 11, 14, 17), Lpe (20:3) [cytosol]

2608. Transport of 1-Docosahexenoylglyceroethanolamine (Delta 4, 7, 10, 13, 16, 19), Lpe (22:6)
   ATP [cytosol] + H2O [cytosol] + 1-Docosahexenoylglyceroethanolamine (Delta 4, 7, 10, 13, 16, 19), Lpe (22:6) [cytosol] -> ADP [cytosol] + H+ [cytosol] + 1-Docosahexenoylglyceroethanolamine (Delta 4, 7, 10, 13, 16, 19), Lpe (22:6) [extracellular space] + Phosphate [cytosol]
   Genes: ATP11A or ATP11C

2609. Transport of 1-Docosahexenoylglyceroethanolamine (Delta 4, 7, 10, 13, 16, 19), Lpe (22:6), Vescicular
   1-Docosahexenoylglyceroethanolamine (Delta 4, 7, 10, 13, 16, 19), Lpe (22:6) [extracellular space] -> 1-Docosahexenoylglyceroethanolamine (Delta 4, 7, 10, 13, 16, 19), Lpe (22:6) [cytosol]

2610. Transport of 2-Linoleoylglycerophosphoethanolamine
   ATP [cytosol] + H2O [cytosol] + 2-Linoleoylglycerophosphoethanolamine [cytosol] -> ADP [cytosol] + H+ [cytosol] + 2-Linoleoylglycerophosphoethanolamine [extracellular space] + Phosphate [cytosol]
   Genes: ATP11A or ATP11C

2611. Transport of 2-Linoleoylglycerophosphoethanolamine, Vescicular
   2-Linoleoylglycerophosphoethanolamine [extracellular space] -> 2-Linoleoylglycerophosphoethanolamine [cytosol]

2612. Transport of 1-Arachidonoyl-Sn-Glycero-3-Phosphoethanolamine
   ATP [cytosol] + H2O [cytosol] + 1-Arachidonoyl-Sn-Glycero-3-Phosphoethanolamine [cytosol] -> ADP [cytosol] + H+ [cytosol] + 1-Arachidonoyl-Sn-Glycero-3-Phosphoethanolamine [extracellular space] + Phosphate [cytosol]
   Genes: ATP11A or ATP11C

2613. Transport of 1-Arachidonoyl-Sn-Glycero-3-Phosphoethanolamine, Vescicular
   1-Arachidonoyl-Sn-Glycero-3-Phosphoethanolamine [extracellular space] -> 1-Arachidonoyl-Sn-Glycero-3-Phosphoethanolamine [cytosol]

2614. Transport of 1-Dihomo-Linolenoylglycerophosphoethanolamine (20:3, Delta 8, 11, 14)
   ATP [cytosol] + H2O [cytosol] + 1-Dihomo-Linolenoylglycerophosphoethanolamine (20:3, Delta 8, 11, 14) [cytosol] -> ADP [cytosol] + H+ [cytosol] + 1-Dihomo-Linolenoylglycerophosphoethanolamine (20:3, Delta 8, 11, 14) [extracellular space] + Phosphate [cytosol]
   Genes: ATP11A or ATP11C

2615. Transport of 1-Dihomo-Linolenoylglycerophosphoethanolamine (20:3, Delta 8, 11, 14), Vescicular
   1-Dihomo-Linolenoylglycerophosphoethanolamine (20:3, Delta 8, 11, 14) [extracellular space] -> 1-Dihomo-Linolenoylglycerophosphoethanolamine (20:3, Delta 8, 11, 14) [cytosol]

2616. Transport of 1-Linoleoylglycerophosphoethanolamine (Delta 9, 12)
   ATP [cytosol] + H2O [cytosol] + 1-Linoleoylglycerophosphoethanolamine (Delta 9,12) [cytosol] -> ADP [cytosol] + H+ [cytosol] + 1-Linoleoylglycerophosphoethanolamine (Delta 9,12) [extracellular space] + Phosphate [cytosol]
   Genes: ATP11A or ATP11C

2617. Transport of 1-Linoleoylglycerophosphoethanolamine (Delta 9, 12), Vescicular
   1-Linoleoylglycerophosphoethanolamine (Delta 9,12) [extracellular space] -> 1-Linoleoylglycerophosphoethanolamine (Delta 9,12) [cytosol]

2618. Transport of 1-Palmitoylglycerophosphoethanolamine
   ATP [cytosol] + H2O [cytosol] + 1-Palmitoylglycerophosphoethanolamine [cytosol] -> ADP [cytosol] + H+ [cytosol] + 1-Palmitoylglycerophosphoethanolamine [extracellular space] + Phosphate [cytosol]
   Genes: ATP11A or ATP11C

2619. Transport of 1-Palmitoylglycerophosphoethanolamine, Vescicular
   1-Palmitoylglycerophosphoethanolamine [extracellular space] -> 1-Palmitoylglycerophosphoethanolamine [cytosol]

2620. Transport of 1-Oleoylglycerophosphoethanolamine (Delta 9)
   ATP [cytosol] + H2O [cytosol] + 1-Oleoylglycerophosphoethanolamine (Delta 9) [cytosol] -> ADP [cytosol] + H+ [cytosol] + 1-Oleoylglycerophosphoethanolamine (Delta 9) [extracellular space] + Phosphate [cytosol]
   Genes: ATP11A or ATP11C

2621. Transport of 1-Oleoylglycerophosphoethanolamine (Delta 9), Vescicular
   1-Oleoylglycerophosphoethanolamine (Delta 9) [extracellular space] -> 1-Oleoylglycerophosphoethanolamine (Delta 9) [cytosol]

2622. Transport of 1-Palmitoylglycerophosphocholine
   ATP [cytosol] + H2O [cytosol] + 1-Palmitoylglycerophosphocholine [cytosol] -> ADP [cytosol] + H+ [cytosol] + 1-Palmitoylglycerophosphocholine [extracellular space] + Phosphate [cytosol]
   Genes: ATP8B2 or ABCA1 or ABCB4 or ATP8B1 or ATP10A

2623. Transport of 1-Palmitoylglycerophosphocholine, Vescicular
   1-Palmitoylglycerophosphocholine [extracellular space] -> 1-Palmitoylglycerophosphocholine [cytosol]

2624. Transport of 1-Stearoylglycerophosphoethanolamine
   ATP [cytosol] + H2O [cytosol] + 1-Stearoylglycerophosphoethanolamine [cytosol] -> ADP [cytosol] + H+ [cytosol] + 1-Stearoylglycerophosphoethanolamine [extracellular space] + Phosphate [cytosol]
   Genes: ATP11A or ATP11C

2625. Transport of 1-Stearoylglycerophosphoethanolamine, Vescicular
   1-Stearoylglycerophosphoethanolamine [extracellular space] -> 1-Stearoylglycerophosphoethanolamine [cytosol]

2626. Facilitated Diffusion via Aquaporin into Extracellular Space
   Methylamine [cytosol] <-> Methylamine [extracellular space]
   Genes: AQP8

2627. Transport via Proton Antiport (Ammonium Transporter Rh Type C Or Type B) into Extracellular Space
   H+ [cytosol] + Methylamine [extracellular space] <-> H+ [extracellular space] + Methylamine [cytosol]
   Genes: RHBG or RHCG

2628. Transport by Atb Binding Cassette Transporter ABCc2 into Extracellular Space
   Coproporphyrin I [cytosol] + ATP [cytosol] + H2O [cytosol] -> Coproporphyrin I [extracellular space] + ADP [cytosol] + H+ [cytosol] + Phosphate [cytosol]
   Genes: ABCC2

2629. Transport by OATP1B Carriers into Extracellular Space
   Coproporphyrin I [extracellular space] + Bicarbonate [cytosol] -> Coproporphyrin I [cytosol] + Bicarbonate [extracellular space]
   Genes: SLCO1B1 or SLCO1B3

2630. Passive Diffusion into Extracellular Space
   Coproporphyrin I [cytosol] -> Coproporphyrin I [extracellular space]

2631. Transport by OATP1B Carriers into Extracellular Space
   Coproporphyrin Iii [extracellular space] + Bicarbonate [cytosol] -> Coproporphyrin Iii [cytosol] + Bicarbonate [extracellular space]
   Genes: SLCO1B3 or SLCO1B1 or SLCO2B1

2632. Transport by Atb Binding Cassette Transporter ABCc2 into Extracellular Space
   Coproporphyrin Iii [cytosol] + ATP [cytosol] + H2O [cytosol] -> Coproporphyrin Iii [extracellular space] + ADP [cytosol] + H+ [cytosol] + Phosphate [cytosol]
   Genes: ABCC2 or ABCB6

2633. Passive Diffusion into Extracellular Space
   Coproporphyrin Iii [cytosol] -> Coproporphyrin Iii [extracellular space]

2634. Uptake via Octn2 Transporter into Extracellular Space
   Trans-Hexadec-2-enoyl carnitine [extracellular space] + Sodium [extracellular space] -> Trans-Hexadec-2-enoyl carnitine [cytosol] + Sodium [cytosol]
   Genes: SLC22A5 or SLC1A5

2635. Passive Diffusion into Extracellular Space
   Trans-Hexadec-2-enoyl carnitine [cytosol] <-> Trans-Hexadec-2-enoyl carnitine [extracellular space]

2636. HMR 9581
   Guanidine [cytosol] <-> Guanidine [extracellular space]
   Genes: SLC22A3 or SLC22A1

2637. HMR 9582
   Guanidine [extracellular space] + H+ [extracellular space] -> Guanidine [cytosol] + H+ [cytosol]
   Genes: SLC47A1 or SLC47A2

2638. HMR 9583
   Metformin [cytosol] <-> Metformin [extracellular space]
   Genes: SLC22A2 or SLC22A1

2639. HMR 9584
   Metformin [extracellular space] + H+ [extracellular space] -> Metformin [cytosol] + H+ [cytosol]
   Genes: SLC47A1 or SLC47A2

2640. HMR 9612
   Sodium [extracellular space] + Serotonin [extracellular space] -> Sodium [cytosol] + Serotonin [cytosol]

Boundary reactions, extracellular space, both ways: Phenylacetic acid.

Subsystem: Transport, extracellular